# De Novo Triacylglycerol Biosynthesis TG(i-22:0/13:0/a-21:0) (PW150463)

Organism: Mus musculus
Category: Metabolic
Propagated by homology from PW042557

## Description
A triglyceride (TG, triacylglycerol, TAG, or triacylglyceride) is an ester derived from glycerol and three fatty acids. Triglycerides are the main constituents of body fat in humans and other animals, as well as vegetable fat. They are also present in the blood to enable the bidirectional transference of adipose fat and blood glucose from the liver, and are a major component of human skin oils. (Wikipedia) De novo biosynthesis of triglycerides is also known as the phosphatidic acid pathway, and it is mainly associated with the liver and adipose tissue. All membrane-localized enzymes are coloured dark green in the image. First, dihydroxyacetone phosphate (or glycerone phosphate) from glycolysis is used by the cytosolic enzyme glycerol-3-phosphate dehydrogenase [NAD(+)] to synthesize sn-glycerol 3-phosphate. Second, the mitochondrial outer membrane enzyme glycerol-3-phosphate acyltransferase esterifies an acyl-group to the sn-1 position of sn-glycerol 3-phosphate to form 1-acyl-sn-glycerol 3-phosphate (lysophosphatidic acid or LPA). The next three steps are localized to the endoplasmic reticulum membrane. The enzyme 1-acyl-sn-glycerol-3-phosphate acyltransferase converts LPA into phosphatidic acid (1,2-diacyl-sn-glycerol 3-phosphate) by esterifying an acyl-group to the sn-2 position of the glycerol backbone. Next, magnesium-dependent phosphatidate phosphatase catalyzes the conversion of phosphatidic acid into diacylglycerol. Last, the enzyme diacylglycerol O-acyltransferase synthesizes triacylglycerol from diacylglycerol and a fatty acyl-CoA.

## Proteins
Glycerol-3-phosphate dehydrogenase [NAD(+)], cytoplasmic (Gpd1, P13707)

## Metabolites
Anteisoheneicosanoyl-CoA; Coenzyme A; DG(i-22:0/13:0/0:0); Dihydroxyacetone phosphate; Glycerol 3-phosphate; Hydrogen Ion; Isodocosanoyl-CoA; LysoPA(i-22:0/0:0); NAD; NADH; PA(i-22:0/13:0); Phosphate; TG(i-22:0/13:0/a-21:0); Tridecanoyl-CoA; Water

## Reactions among these elements
1. Dihydroxyacetone phosphate + NADH => Glycerol 3-phosphate + NAD; catalysed by Glycerol-3-phosphate dehydrogenase [NAD(+)], cytoplasmic (Gpd1)
2. Isodocosanoyl-CoA + Glycerol 3-phosphate => Coenzyme A + LysoPA(i-22:0/0:0); catalysed by Glycerol-3-phosphate acyltransferase (Gpam)
3. LysoPA(i-22:0/0:0) + Tridecanoyl-CoA => Coenzyme A + PA(i-22:0/13:0); catalysed by 1-Acyl-sn-glycerol-3-phosphate acyltransferase (Agpat2)
4. PA(i-22:0/13:0) + Water => DG(i-22:0/13:0/0:0) + Phosphate; catalysed by Phosphatidate phosphatase (Lpin1)
5. DG(i-22:0/13:0/0:0) + Anteisoheneicosanoyl-CoA => TG(i-22:0/13:0/a-21:0) + Coenzyme A; catalysed by Diacylglycerol O-acyltransferase